Gut microbiome atlas model msp_0964: Pyruvate metabolism
Organism: [Clostridium] sp. CAG:571 (metagenomic species pangenome msp_0964)
8 reactions.
The model file names no subsystems; reactions are grouped by the subsystem or pathway that their identifiers have in BiGG, VMH, KEGG or MetaCyc, so a group may be only a fragment of its pathway.

- PPi + AMP + Phosphoenolpyruvate -> ATP + Phosphate + Pyruvate + H+ in the cytosol. ATP:pyruvate,orthophosphate phosphotransferase (EC 2.7.9.1), no gene assigned.
- CoA + Pyruvate -> Acetyl-CoA + Formate in the cytosol. Acetyl-CoA:formate C-acetyltransferase (EC 2.3.1.54), no gene assigned.
- NAD + L-Malate <-> NADH + CO2 + Pyruvate in the cytosol. (S)-Malate:NADP+ oxidoreductase(oxaloacetate-decarboxylating) (EC 1.1.1.38, 1.1.1.39, 1.1.1.40, 4.1.1.3), no gene assigned.
- NADP + L-Malate <-> NADPH + CO2 + Pyruvate in the cytosol. (S)-Malate:NADP+ oxidoreductase(oxaloacetate-decarboxylating) (EC 1.1.1.38, 1.1.1.39, 1.1.1.40, 4.1.1.3), no gene assigned.
- CoA + Acetyl adenylate -> AMP + Acetyl-CoA in the cytosol. Acetyl adenylate:CoA ligase (AMP-forming) (EC 6.2.1.1), no gene assigned.
- PPi + Acetyl adenylate -> ATP + Acetate + H+ in the cytosol. Acetate:CoA ligase (AMP-forming) (EC 6.2.1.1), no gene assigned.
- H2O + (R)-S-Lactoylglutathione -> GSH + H+ + D-Lactate in the cytosol. S-(2-Hydroxyacyl)glutathione hydrolase (EC 3.1.2.6), no gene assigned.
- Phosphoenolpyruvate + NDP -> Pyruvate + NTP in the cytosol. NTP:pyruvate O2-phosphotransferase (EC 2.7.1.40), no gene assigned.